AGORA2 Streptococcus mutans 4SM1: Fatty acid synthesis
Organism: Streptococcus mutans 4SM1
105 reactions and 7 genes.

1. 10-methyl-undecanoyl-ACPmalonyl-[acyl-carrier-protein] C-acyltransferase (decarboxylating), EC 2.3.1.41
   10-methyl-undecanoyl-ACP + H+ + Malonyl-[acyl-carrier protein] => 12-methyl-3-oxo-tridecanoyl-ACP + acyl carrier protein + CO2  (cytosol)
   Genes: SMU22_RS04825 and (SMU22_RS06200 or SMU22_RS04800)

2. 12-methyl-3-oxo-tridecanoyl-ACPNADP+ oxidoreductase, EC 1.1.1.100
   12-methyl-3-oxo-tridecanoyl-ACP + H+ + NADPH <=> 12-methyl-3-hydroxy-tridecanoyl-ACP + NADP+  (cytosol)
   Genes: SMU22_RS04805

3. 12-methyl-tridecanoyl-ACPmalonyl-[acyl-carrier-protein] C-acyltransferase (decarboxylating), EC 2.3.1.41
   12-methyl-tridecanoyl-ACP + H+ + Malonyl-[acyl-carrier protein] => 14-methyl-3-oxo-pentadecanoyl-ACP + acyl carrier protein + CO2  (cytosol)
   Genes: SMU22_RS04825 and (SMU22_RS04800 or SMU22_RS06200)

4. 14-methyl-3-oxo-pentadecanoyl-ACPNADP+ oxidoreductase, EC 1.1.1.100
   14-methyl-3-oxo-pentadecanoyl-ACP + H+ + NADPH <=> 14-methyl-3-hydroxy-pentadecanoyl-ACP + NADP+  (cytosol)
   Genes: SMU22_RS04805

5. 2-methylpropionyl-ACPmalonyl-[acyl-carrier-protein] C-acyltransferase (decarboxylating), EC 2.3.1.41
   2-methylpropionyl-ACP,isobutyryl-ACP + H+ + Malonyl-[acyl-carrier protein] => 4-methyl-3-oxo-pentanoyl-ACP + acyl carrier protein + CO2  (cytosol)
   Genes: (SMU22_RS04800 or SMU22_RS06200) and SMU22_RS04825

6. 4-methyl-3-oxo-pentanoyl-ACPNADP+ oxidoreductase, EC 1.1.1.100
   4-methyl-3-oxo-pentanoyl-ACP + H+ + NADPH <=> 4-methyl-3-hydroxy-pentanoyl-ACP + NADP+  (cytosol)
   Genes: SMU22_RS04805

7. 3-methylbutanoyl-ACPmalonyl-[acyl-carrier-protein] C-acyltransferase (decarboxylating), EC 2.3.1.41
   3-methylbutanoyl-ACP,isovaleryl-ACP + H+ + Malonyl-[acyl-carrier protein] => 5-methyl-3-oxo-hexanoyl-ACP + acyl carrier protein + CO2  (cytosol)
   Genes: (SMU22_RS04800 or SMU22_RS06200) and SMU22_RS04825

8. 5-methyl-3-oxo-hexanoyl-ACPNADP+ oxidoreductase, EC 1.1.1.100
   5-methyl-3-oxo-hexanoyl-ACP + H+ + NADPH <=> 5-methyl-3-hydroxy-hexanoyl-ACP + NADP+  (cytosol)
   Genes: SMU22_RS04805

9. 5-methyl-3-hydroxy-hexanoyl-ACP hydro-lyase, EC 4.2.1.59
   5-methyl-3-hydroxy-hexanoyl-ACP => 5-methyl-trans-hex-2-enoyl-ACP + H2O  (cytosol)

10. 5-methyl-trans-hex-2-enoyl-ACPNAD+ oxidoreductase (A-specific), EC 1.3.1.9
   5-methyl-trans-hex-2-enoyl-ACP + H+ + NADH => 5-methyl-hexanoyl-ACP + NAD+  (cytosol)

11. 5-methyl-hexanoyl-ACPmalonyl-[acyl-carrier-protein] C-acyltransferase (decarboxylating), EC 2.3.1.41
   5-methyl-hexanoyl-ACP + H+ + Malonyl-[acyl-carrier protein] => 7-methyl-3-oxo-octanoyl-ACP + acyl carrier protein + CO2  (cytosol)
   Genes: (SMU22_RS04800 or SMU22_RS06200) and SMU22_RS04825

12. 7-methyl-3-oxo-octanoyl-ACPNADP+ oxidoreductase, EC 1.1.1.100
   7-methyl-3-oxo-octanoyl-ACP + H+ + NADPH <=> 7-methyl-3-hydroxy-octanoyl-ACP + NADP+  (cytosol)
   Genes: SMU22_RS04805

13. 7-methyl-3-hydroxy-octanoyl-ACP hydro-lyase, EC 4.2.1.59
   7-methyl-3-hydroxy-octanoyl-ACP => 7-methyl-trans-oct-2-enoyl-ACP + H2O  (cytosol)

14. 7-methyl-trans-oct-2-enoyl-ACPNAD+ oxidoreductase (A-specific), EC 1.3.1.9
   7-methyl-trans-oct-2-enoyl-ACP + H+ + NADH => 7-methyl-octanoyl-ACP + NAD+  (cytosol)

15. 7-methyl-octanoyl-ACPmalonyl-[acyl-carrier-protein] C-acyltransferase (decarboxylating), EC 2.3.1.41
   7-methyl-octanoyl-ACP + H+ + Malonyl-[acyl-carrier protein] => 9-methyl-3-oxo-decanoyl-ACP + acyl carrier protein + CO2  (cytosol)
   Genes: (SMU22_RS06200 or SMU22_RS04800) and SMU22_RS04825

16. 9-methyl-3-oxo-decanoyl-ACPNADP+ oxidoreductase, EC 1.1.1.100
   9-methyl-3-oxo-decanoyl-ACP + H+ + NADPH <=> 9-methyl-3-hydroxy-decanoyl-ACP + NADP+  (cytosol)
   Genes: SMU22_RS04805

17. 9-methyl-3-hydroxy-decanoyl-ACP hydro-lyase, EC 4.2.1.59
   9-methyl-3-hydroxy-decanoyl-ACP => 9-methyl-trans-dec-2-enoyl-ACP + H2O  (cytosol)

18. 9-methyl-trans-dec-2-enoyl-ACPNAD+ oxidoreductase (A-specific), EC 1.3.1.9
   9-methyl-trans-dec-2-enoyl-ACP + H+ + NADH => 9-methyl-decanoyl-ACP + NAD+  (cytosol)

19. 9-methyl-decanoyl-ACPmalonyl-[acyl-carrier-protein] C-acyltransferase (decarboxylating), EC 2.3.1.41
   9-methyl-decanoyl-ACP + H+ + Malonyl-[acyl-carrier protein] => 11-methyl-3-oxo-dodecanoyl-ACP + acyl carrier protein + CO2  (cytosol)
   Genes: (SMU22_RS06200 or SMU22_RS04800) and SMU22_RS04825

20. 11-methyl-3-oxo-dodecanoyl-ACPNADP+ oxidoreductase, EC 1.1.1.100
   11-methyl-3-oxo-dodecanoyl-ACP + H+ + NADPH <=> 11-methyl-3-hydroxy-dodecanoyl-ACP + NADP+  (cytosol)
   Genes: SMU22_RS04805

21. 11-methyl-3-hydroxy-dodecanoyl-ACP hydro-lyase, EC 4.2.1.59
   11-methyl-3-hydroxy-dodecanoyl-ACP => 11-methyl-trans-dodec-2-enoyl-ACP + H2O  (cytosol)

22. 11-methyl-trans-dodec-2-enoyl-ACPNAD+ oxidoreductase (A-specific), EC 1.3.1.9
   11-methyl-trans-dodec-2-enoyl-ACP + H+ + NADH => 11-methyl-dodecanoyl-ACP + NAD+  (cytosol)

23. 11-methyl-dodecanoyl-ACPmalonyl-[acyl-carrier-protein] C-acyltransferase (decarboxylating), EC 2.3.1.41
   11-methyl-dodecanoyl-ACP + H+ + Malonyl-[acyl-carrier protein] => 13-methyl-3-oxo-tetra-decanoyl-ACP + acyl carrier protein + CO2  (cytosol)
   Genes: (SMU22_RS06200 or SMU22_RS04800) and SMU22_RS04825

24. 13-methyl-3-oxo-tetra-decanoyl-ACPNADP+ oxidoreductase, EC 1.1.1.100
   13-methyl-3-oxo-tetra-decanoyl-ACP + H+ + NADPH <=> 13-methyl-3-hydroxy-tetra-decanoyl-ACP + NADP+  (cytosol)
   Genes: SMU22_RS04805

25. 13-methyl-3-hydroxy-tetra-decanoyl-ACP hydro-lyase, EC 4.2.1.59
   13-methyl-3-hydroxy-tetra-decanoyl-ACP => 13-methyl-trans-tetra-dec-2-enoyl-ACP + H2O  (cytosol)

26. 13-methyl-trans-tetra-dec-2-enoyl-ACPNAD+ oxidoreductase (A-specific), EC 1.3.1.9
   13-methyl-trans-tetra-dec-2-enoyl-ACP + H+ + NADH => 13-methyl-tetra-decanoyl-ACP + NAD+  (cytosol)

27. 13-methyl-tetra-decanoyl-ACPmalonyl-[acyl-carrier-protein] C-acyltransferase (decarboxylating), EC 2.3.1.41
   13-methyl-tetra-decanoyl-ACP + H+ + Malonyl-[acyl-carrier protein] => 15-methyl-3-oxo-hexa-decanoyl-ACP + acyl carrier protein + CO2  (cytosol)
   Genes: SMU22_RS04825 and (SMU22_RS06200 or SMU22_RS04800)

28. 15-methyl-3-oxo-hexa-decanoyl-ACPNADP+ oxidoreductase, EC 1.1.1.100
   15-methyl-3-oxo-hexa-decanoyl-ACP + H+ + NADPH <=> 15-methyl-3-hydroxy-hexa-decanoyl-ACP + NADP+  (cytosol)
   Genes: SMU22_RS04805

29. 15-methyl-3-hydroxy-hexa-decanoyl-ACP hydro-lyase, EC 4.2.1.59
   15-methyl-3-hydroxy-hexa-decanoyl-ACP => 15-methyl-trans-hexa-dec-2-enoyl-ACP + H2O  (cytosol)

30. 15-methyl-trans-hexa-dec-2-enoyl-ACPNAD+ oxidoreductase (A-specific), EC 1.3.1.9
   15-methyl-trans-hexa-dec-2-enoyl-ACP + H+ + NADH => 15-methyl-hexa-decanoyl-ACP + NAD+  (cytosol)

31. 4-methyl-3-oxo-hexanoyl-ACPmalonyl-[acyl-carrier-protein] C-acyltransferase (decarboxylating), EC 2.3.1.41
   2-methylbutanoyl-ACP,2-methylbutyryl-ACP + H+ + Malonyl-[acyl-carrier protein] => 4-methyl-3-oxo-hexanoyl-ACP + acyl carrier protein + CO2  (cytosol)
   Genes: (SMU22_RS06200 or SMU22_RS04800) and SMU22_RS04825

32. 4-methyl-3-oxo-hexanoyl-ACPNADP+ oxidoreductase, EC 1.1.1.100
   4-methyl-3-oxo-hexanoyl-ACP + H+ + NADPH <=> 4-methyl-3-hydroxy-hexanoyl-ACP + NADP+  (cytosol)
   Genes: SMU22_RS04805

33. 4-methyl-3-hydroxy-hexanoyl-ACP hydro-lyase, EC 4.2.1.59
   4-methyl-3-hydroxy-hexanoyl-ACP => 4-methyl-trans-hex-2-enoyl-ACP + H2O  (cytosol)

34. 4-methyl-trans-hex-2-enoyl-ACPNAD+ oxidoreductase (A-specific), EC 1.3.1.9
   4-methyl-trans-hex-2-enoyl-ACP + H+ + NADH => 4-methyl-hexanoyl-ACP + NAD+  (cytosol)

35. 4-methyl-hexanoyl-ACPmalonyl-[acyl-carrier-protein] C-acyltransferase (decarboxylating), EC 2.3.1.41
   4-methyl-hexanoyl-ACP + H+ + Malonyl-[acyl-carrier protein] => 6-methyl-3-oxo-octanoyl-ACP + acyl carrier protein + CO2  (cytosol)
   Genes: SMU22_RS04825 and (SMU22_RS04800 or SMU22_RS06200)

36. 6-methyl-3-oxo-octanoyl-ACPNADP+ oxidoreductase, EC 1.1.1.100
   6-methyl-3-oxo-octanoyl-ACP + H+ + NADPH <=> 6-methyl-3-hydroxy-octanoyl-ACP + NADP+  (cytosol)
   Genes: SMU22_RS04805

37. 6-methyl-3-hydroxy-octanoyl-ACP hydro-lyase, EC 4.2.1.59
   6-methyl-3-hydroxy-octanoyl-ACP => 6-methyl-trans-oct-2-enoyl-ACP + H2O  (cytosol)

38. 6-methyl-trans-oct-2-enoyl-ACPNAD+ oxidoreductase (A-specific), EC 1.3.1.9
   6-methyl-trans-oct-2-enoyl-ACP + H+ + NADH => 6-methyl-octanoyl-ACP + NAD+  (cytosol)

39. 6-methyl-octanoyl-ACPmalonyl-[acyl-carrier-protein] C-acyltransferase (decarboxylating), EC 2.3.1.41
   6-methyl-octanoyl-ACP + H+ + Malonyl-[acyl-carrier protein] => 8-methyl-3-oxo-decanoyl-ACP + acyl carrier protein + CO2  (cytosol)
   Genes: (SMU22_RS04800 or SMU22_RS06200) and SMU22_RS04825

40. 8-methyl-3-oxo-decanoyl-ACPNADP+ oxidoreductase, EC 1.1.1.100
   8-methyl-3-oxo-decanoyl-ACP + H+ + NADPH <=> 8-methyl-3-hydroxy-decanoyl-ACP + NADP+  (cytosol)
   Genes: SMU22_RS04805

41. 8-methyl-3-hydroxy-decanoyl-ACP hydro-lyase, EC 4.2.1.59
   8-methyl-3-hydroxy-decanoyl-ACP => 8-methyl-trans-dec-2-enoyl-ACP + H2O  (cytosol)

42. 8-methyl-trans-dec-2-enoyl-ACPNAD+ oxidoreductase (A-specific), EC 1.3.1.9
   8-methyl-trans-dec-2-enoyl-ACP + H+ + NADH => 8-methyl-decanoyl-ACP + NAD+  (cytosol)

43. 8-methyl-decanoyl-ACPmalonyl-[acyl-carrier-protein] C-acyltransferase (decarboxylating), EC 2.3.1.41
   8-methyl-decanoyl-ACP + H+ + Malonyl-[acyl-carrier protein] => 10-methyl-3-oxo-dodecanoyl-ACP + acyl carrier protein + CO2  (cytosol)
   Genes: SMU22_RS04825 and (SMU22_RS04800 or SMU22_RS06200)

44. 10-methyl-3-oxo-dodecanoyl-ACPNADP+ oxidoreductase, EC 1.1.1.100
   10-methyl-3-oxo-dodecanoyl-ACP + H+ + NADPH <=> 10-methyl-3-hydroxy-dodecanoyl-ACP + NADP+  (cytosol)
   Genes: SMU22_RS04805

45. 10-methyl-3-hydroxy-dodecanoyl-ACP hydro-lyase, EC 4.2.1.59
   10-methyl-3-hydroxy-dodecanoyl-ACP => 10-methyl-trans-dodec-2-enoyl-ACP + H2O  (cytosol)

46. 10-methyl-trans-dodec-2-enoyl-ACPNAD+ oxidoreductase (A-specific), EC 1.3.1.9
   10-methyl-trans-dodec-2-enoyl-ACP + H+ + NADH => 10-methyl-dodecanoyl-ACP + NAD+  (cytosol)

47. 10-methyl-dodecanoyl-ACPmalonyl-[acyl-carrier-protein] C-acyltransferase (decarboxylating), EC 2.3.1.41
   10-methyl-dodecanoyl-ACP + H+ + Malonyl-[acyl-carrier protein] => 12-methyl-3-oxo-tetra-decanoyl-ACP + acyl carrier protein + CO2  (cytosol)
   Genes: SMU22_RS04825 and (SMU22_RS04800 or SMU22_RS06200)

48. 12-methyl-3-oxo-tetra-decanoyl-ACPNADP+ oxidoreductase, EC 1.1.1.100
   12-methyl-3-oxo-tetra-decanoyl-ACP + H+ + NADPH <=> 12-methyl-3-hydroxy-tetra-decanoyl-ACP + NADP+  (cytosol)
   Genes: SMU22_RS04805

49. 12-methyl-3-hydroxy-tetra-decanoyl-ACP hydro-lyase, EC 4.2.1.59
   12-methyl-3-hydroxy-tetra-decanoyl-ACP => 12-methyl-trans-tetra-dec-2-enoyl-ACP + H2O  (cytosol)

50. 12-methyl-trans-tetra-dec-2-enoyl-ACPNAD+ oxidoreductase (A-specific), EC 1.3.1.9
   12-methyl-trans-tetra-dec-2-enoyl-ACP + H+ + NADH => 12-methyl-tetra-decanoyl-ACP + NAD+  (cytosol)

51. 12-methyl-tetra-decanoyl-ACPmalonyl-[acyl-carrier-protein] C-acyltransferase (decarboxylating), EC 2.3.1.41
   12-methyl-tetra-decanoyl-ACP + H+ + Malonyl-[acyl-carrier protein] => 14-methyl-3-oxo-hexa-decanoyl-ACP + acyl carrier protein + CO2  (cytosol)
   Genes: (SMU22_RS06200 or SMU22_RS04800) and SMU22_RS04825

52. 14-methyl-3-oxo-hexa-decanoyl-ACPNADP+ oxidoreductase, EC 1.1.1.100
   14-methyl-3-oxo-hexa-decanoyl-ACP + H+ + NADPH <=> 14-methyl-3-hydroxy-hexa-decanoyl-ACP + NADP+  (cytosol)
   Genes: SMU22_RS04805

53. 14-methyl-3-hydroxy-hexa-decanoyl-ACP hydro-lyase, EC 4.2.1.59
   14-methyl-3-hydroxy-hexa-decanoyl-ACP => 14-methyl-trans-hexa-dec-2-enoyl-ACP + H2O  (cytosol)

54. 14-methyl-trans-hexa-dec-2-enoyl-ACPNAD+ oxidoreductase (A-specific), EC 1.3.1.9
   14-methyl-trans-hexa-dec-2-enoyl-ACP + H+ + NADH => 14-methyl-hexa-decanoyl-ACP + NAD+  (cytosol)

55. 4-methyl-pentanoyl-ACPmalonyl-[acyl-carrier-protein] C-acyltransferase (decarboxylating), EC 2.3.1.41
   4-methyl-pentanoyl-ACP + H+ + Malonyl-[acyl-carrier protein] => 6-methyl-3-oxo-heptanoyl-ACP + acyl carrier protein + CO2  (cytosol)
   Genes: SMU22_RS04825 and (SMU22_RS04800 or SMU22_RS06200)

56. 6-methyl-3-oxo-heptanoyl-ACPNADP+ oxidoreductase, EC 1.1.1.100
   6-methyl-3-oxo-heptanoyl-ACP + H+ + NADPH <=> 6-methyl-3-hydroxy-heptanoyl-ACP + NADP+  (cytosol)
   Genes: SMU22_RS04805

57. 6-methyl-heptanoyl-ACPmalonyl-[acyl-carrier-protein] C-acyltransferase (decarboxylating), EC 2.3.1.41
   6-methyl-heptanoyl-ACP + H+ + Malonyl-[acyl-carrier protein] => 8-methyl-3-oxo-nonanoyl-ACP + acyl carrier protein + CO2  (cytosol)
   Genes: SMU22_RS04825 and (SMU22_RS04800 or SMU22_RS06200)

58. 8-methyl-3-oxo-nonanoyl-ACPNADP+ oxidoreductase, EC 1.1.1.100
   8-methyl-3-oxo-nonanoyl-ACP + H+ + NADPH <=> 8-methyl-3-hydroxy-nonanoyl-ACP + NADP+  (cytosol)
   Genes: SMU22_RS04805

59. 8-methyl-nonanoyl-ACPmalonyl-[acyl-carrier-protein] C-acyltransferase (decarboxylating), EC 2.3.1.41
   8-methyl-nonanoyl-ACP + H+ + Malonyl-[acyl-carrier protein] => 10-methyl-3-oxo-undecanoyl-ACP + acyl carrier protein + CO2  (cytosol)
   Genes: SMU22_RS04825 and (SMU22_RS06200 or SMU22_RS04800)

60. 10-methyl-3-oxo-undecanoyl-ACPNADP+ oxidoreductase, EC 1.1.1.100
   10-methyl-3-oxo-undecanoyl-ACP + H+ + NADPH <=> 10-methyl-3-hydroxy-undecanoyl-ACP + NADP+  (cytosol)
   Genes: SMU22_RS04805

61. 3-hydroxyacyl-CoA dehydratase (3-hydroxybutanoyl-CoA), EC 4.2.1.17
   (S)-3-hydroxybutanoyl-CoA(4-) <=> crotonoyl-CoA(4-) + H2O  (cytosol)
   Genes: WP_002266578.1

62. 3-hydroxyacyl-CoA dehydratase (3-hydroxyisobutyryl-CoA), EC 4.2.1.17
   2-Methylprop-2-enoyl-CoA + H2O => (S)-3-Hydroxyisobutyryl-CoA  (cytosol)
   Genes: WP_002266578.1

63. 3-hydroxyacyl-CoA dehydratase (3-hydroxyoctanoyl-CoA), EC 4.2.1.17
   (S)-3-Hydroxyoctanoyl-CoA <=> H2O + trans-Oct-2-enoyl-CoA  (cytosol)
   Genes: WP_002266578.1

64. 3-hydroxyacyl-CoA dehydratase (3-hydroxydecanoyl-CoA), EC 4.2.1.17
   (S)-3-Hydroxydecanoyl-CoA <=> trans-Dec-2-enoyl-CoA + H2O  (cytosol)
   Genes: WP_002266578.1

65. 3-hydroxyacyl-CoA dehydratase (3-hydroxydodecanoyl-CoA), EC 4.2.1.17
   (S)-3-Hydroxydodecanoyl-CoA <=> trans-Dodec-2-enoyl-CoA + H2O  (cytosol)
   Genes: WP_002266578.1

66. 3-hydroxyacyl-CoA dehydratase (3-hydroxytetradecanoyl-CoA), EC 4.2.1.17
   (S)-3-Hydroxytetradecanoyl-CoA <=> H2O + trans-Tetradec-2-enoyl-CoA  (cytosol)
   Genes: WP_002266578.1

67. 3-hydroxyacyl-CoA dehydratase (3-hydroxyhexadecanoyl-CoA), EC 4.2.1.17
   (S)-3-Hydroxyhexadecanoyl-CoA <=> H2O + trans-Hexadec-2-enoyl-CoA  (cytosol)
   Genes: WP_002266578.1

68. 2-Methylprop-2-enoyl-CoA (2-Methylbut-2-enoyl-CoA), EC 4.2.1.17
   2-methylcrotonoyl-CoA(4-) + H2O <=> (2S,3S)-3-hydroxy-2-methylbutanoyl-CoA(4-)  (cytosol)
   Genes: WP_002266578.1

69. beta-ketoacyl-ACP synthase, EC 2.3.1.41
   Acetyl-ACP + H+ + Malonyl-[acyl-carrier protein] => acyl carrier protein + Acetoacetyl-ACP + CO2  (cytosol)
   Genes: SMU22_RS04825 and (SMU22_RS06200 or SMU22_RS04800)

70. 3-oxoacyl-[acyl-carrier-protein] reductase (n-C4:0), EC 1.1.1.100
   Acetoacetyl-ACP + H+ + NADPH <=> (3R)-3-Hydroxyacyl-[acyl-carrier protein] + NADP+  (cytosol)
   Genes: SMU22_RS04805

71. 3-hydroxyacyl-[acyl-carrier-protein] dehydratase (n-C4:0), EC 4.2.1.59
   (3R)-3-Hydroxyacyl-[acyl-carrier protein] => But-2-enoyl-[acyl-carrier protein] + H2O  (cytosol)

72. enoyl-[acyl-carrier-protein] reductase (NADH) (n-C4:0), EC 1.3.1.9
   But-2-enoyl-[acyl-carrier protein] + H+ + NADH => Butyryl-ACP (n-C4:0ACP) + NAD+  (cytosol)

73. 3-oxoacyl-[acyl-carrier-protein] synthase (n-C6:0), EC 2.3.1.41
   Butyryl-ACP (n-C4:0ACP) + H+ + Malonyl-[acyl-carrier protein] => 3-Oxohexanoyl-[acyl-carrier protein] + acyl carrier protein + CO2  (cytosol)
   Genes: SMU22_RS04825 and (SMU22_RS06200 or SMU22_RS04800)

74. 3-oxoacyl-[acyl-carrier-protein] reductase (n-C6:0), EC 1.1.1.100
   3-Oxohexanoyl-[acyl-carrier protein] + H+ + NADPH <=> (R)-3-Hydroxyhexanoyl-[acyl-carrier protein] + NADP+  (cytosol)
   Genes: SMU22_RS04805

75. 3-hydroxyacyl-[acyl-carrier-protein] dehydratase (n-C6:0), EC 4.2.1.59
   (R)-3-Hydroxyhexanoyl-[acyl-carrier protein] => H2O + trans-Hex-2-enoyl-[acyl-carrier protein]  (cytosol)

76. enoyl-[acyl-carrier-protein] reductase (NADH) (n-C6:0), EC 1.3.1.9
   H+ + NADH + trans-Hex-2-enoyl-[acyl-carrier protein] => Hexanoyl-ACP (n-C6:0ACP) + NAD+  (cytosol)

77. 3-oxoacyl-[acyl-carrier-protein] synthase (n-C8:0), EC 2.3.1.41
   H+ + Hexanoyl-ACP (n-C6:0ACP) + Malonyl-[acyl-carrier protein] => 3-Oxooctanoyl-[acyl-carrier protein] + acyl carrier protein + CO2  (cytosol)
   Genes: SMU22_RS04825 and (SMU22_RS06200 or SMU22_RS04800)

78. 3-oxoacyl-[acyl-carrier-protein] reductase (n-C8:0), EC 1.1.1.100
   3-Oxooctanoyl-[acyl-carrier protein] + H+ + NADPH <=> (R)-3-Hydroxyoctanoyl-[acyl-carrier protein] + NADP+  (cytosol)
   Genes: SMU22_RS04805

79. 3-hydroxyacyl-[acyl-carrier-protein] dehydratase (n-C8:0), EC 4.2.1.59
   (R)-3-Hydroxyoctanoyl-[acyl-carrier protein] => H2O + trans-Oct-2-enoyl-[acyl-carrier protein]  (cytosol)

80. enoyl-[acyl-carrier-protein] reductase (NADH) (n-C8:0), EC 1.3.1.9
   H+ + NADH + trans-Oct-2-enoyl-[acyl-carrier protein] => NAD+ + Octanoyl-ACP (n-C8:0ACP)  (cytosol)

81. 3-oxoacyl-[acyl-carrier-protein] synthase (n-C10:0), EC 2.3.1.41
   H+ + Malonyl-[acyl-carrier protein] + Octanoyl-ACP (n-C8:0ACP) => 3-Oxodecanoyl-[acyl-carrier protein] + acyl carrier protein + CO2  (cytosol)
   Genes: SMU22_RS04825 and (SMU22_RS04800 or SMU22_RS06200)

82. 3-oxoacyl-[acyl-carrier-protein] reductase (n-C10:0), EC 1.1.1.100
   3-Oxodecanoyl-[acyl-carrier protein] + H+ + NADPH <=> (R)-3-Hydroxydecanoyl-[acyl-carrier protein] + NADP+  (cytosol)
   Genes: SMU22_RS04805

83. 3-hydroxyacyl-[acyl-carrier-protein] dehydratase (n-C10:0), EC 4.2.1.59
   (R)-3-Hydroxydecanoyl-[acyl-carrier protein] => H2O + trans-Dec-2-enoyl-[acyl-carrier protein]  (cytosol)

84. enoyl-[acyl-carrier-protein] reductase (NADH) (n-C10:0), EC 1.3.1.9
   H+ + NADH + trans-Dec-2-enoyl-[acyl-carrier protein] => Decanoyl-ACP (n-C10:0ACP) + NAD+  (cytosol)

85. 3-oxoacyl-[acyl-carrier-protein] synthase (n-C12:0), EC 2.3.1.41
   Decanoyl-ACP (n-C10:0ACP) + H+ + Malonyl-[acyl-carrier protein] => 3-Oxododecanoyl-[acyl-carrier protein] + acyl carrier protein + CO2  (cytosol)
   Genes: SMU22_RS04825 and (SMU22_RS06200 or SMU22_RS04800)

86. 3-oxoacyl-[acyl-carrier-protein] reductase (n-C12:0), EC 1.1.1.100
   3-Oxododecanoyl-[acyl-carrier protein] + H+ + NADPH <=> (R)-3-Hydroxydodecanoyl-[acyl-carrier protein] + NADP+  (cytosol)
   Genes: SMU22_RS04805

87. 3-hydroxyacyl-[acyl-carrier-protein] dehydratase (n-C12:0), EC 4.2.1.59
   (R)-3-Hydroxydodecanoyl-[acyl-carrier protein] => H2O + trans-Dodec-2-enoyl-[acyl-carrier protein]  (cytosol)

88. enoyl-[acyl-carrier-protein] reductase (NADH) (n-C12:0), EC 1.3.1.9
   H+ + NADH + trans-Dodec-2-enoyl-[acyl-carrier protein] => Dodecanoyl-ACP (n-C12:0ACP) + NAD+  (cytosol)

89. 3-oxoacyl-[acyl-carrier-protein] synthase (n-C14:0), EC 2.3.1.41
   Dodecanoyl-ACP (n-C12:0ACP) + H+ + Malonyl-[acyl-carrier protein] => 3-Oxotetradecanoyl-[acyl-carrier protein] + acyl carrier protein + CO2  (cytosol)
   Genes: SMU22_RS04825 and (SMU22_RS06200 or SMU22_RS04800)

90. 3-oxoacyl-[acyl-carrier-protein] reductase (n-C14:0), EC 1.1.1.100
   3-Oxotetradecanoyl-[acyl-carrier protein] + H+ + NADPH <=> (R)-3-Hydroxytetradecanoyl-[acyl-carrier protein] + NADP+  (cytosol)
   Genes: SMU22_RS04805

91. 3-hydroxyacyl-[acyl-carrier-protein] dehydratase (n-C14:0), EC 4.2.1.59
   (R)-3-Hydroxytetradecanoyl-[acyl-carrier protein] => H2O + trans-Tetradec-2-enoyl-[acyl-carrier protein]  (cytosol)

92. enoyl-[acyl-carrier-protein] reductase (NADH) (n-C14:0), EC 1.3.1.9
   H+ + NADH + trans-Tetradec-2-enoyl-[acyl-carrier protein] => Myristoyl-ACP (n-C14:0ACP) + NAD+  (cytosol)

93. 3-oxoacyl-[acyl-carrier-protein] synthase (n-C16:0), EC 2.3.1.41
   H+ + Malonyl-[acyl-carrier protein] + Myristoyl-ACP (n-C14:0ACP) => 3-Oxohexadecanoyl-[acyl-carrier protein] + acyl carrier protein + CO2  (cytosol)
   Genes: (SMU22_RS06200 or SMU22_RS04800) and SMU22_RS04825

94. 3-oxoacyl-[acyl-carrier-protein] reductase (n-C16:0), EC 1.1.1.100
   3-Oxohexadecanoyl-[acyl-carrier protein] + H+ + NADPH <=> R-3-hydroxypalmitoyl-[acyl-carrier protein] + NADP+  (cytosol)
   Genes: SMU22_RS04805

95. 3-hydroxyacyl-[acyl-carrier-protein] dehydratase (n-C16:0), EC 4.2.1.59
   R-3-hydroxypalmitoyl-[acyl-carrier protein] => H2O + trans-Hexadec-2-enoyl-[acyl-carrier protein]  (cytosol)

96. enoyl-[acyl-carrier-protein] reductase (NADH) (n-C16:0), EC 1.3.1.9
   H+ + NADH + trans-Hexadec-2-enoyl-[acyl-carrier protein] => NAD+ + Palmitoyl-ACP (n-C16:0ACP)  (cytosol)

97. 3-oxoacyl-[acyl-carrier-protein] synthase (n-C18:0), EC 2.3.1.41
   H+ + Malonyl-[acyl-carrier protein] + Palmitoyl-ACP (n-C16:0ACP) => 3-Oxooctadecanoyl-[acyl-carrier protein] + acyl carrier protein + CO2  (cytosol)
   Genes: SMU22_RS04825 and (SMU22_RS04800 or SMU22_RS06200)

98. 3-oxoacyl-[acyl-carrier-protein] reductase (n-C18:0), EC 1.1.1.100
   3-Oxooctadecanoyl-[acyl-carrier protein] + H+ + NADPH <=> (R)-3-Hydroxyoctadecanoyl-[acyl-carrier protein] + NADP+  (cytosol)
   Genes: SMU22_RS04805

99. 3-hydroxyacyl-[acyl-carrier-protein] dehydratase (n-C18:0), EC 4.2.1.59
   (R)-3-Hydroxyoctadecanoyl-[acyl-carrier protein] => H2O + trans-octadec-2-enoyl-[acyl-carrier protein]  (cytosol)

100. enoyl-[acyl-carrier-protein] reductase (NADH) (n-C18:0), EC 1.3.1.9
   H+ + NADH + trans-octadec-2-enoyl-[acyl-carrier protein] => NAD+ + Octadecanoyl-ACP (n-C18:0ACP)  (cytosol)

101. Palmitoyl Coenzyme A Hydrolase
   docosanoylcoa + H2O <=> CoA + Behenic acid + H+  (cytosol)
   Genes: SMU22_RS03440 or WP_002265908.1

102. Palmitoyl Coenzyme A Hydrolase, EC 3.1.2.2
   H2O + tetracosanoyl-CoA (n-C24:0CoA) <=> CoA + H+ + lignocerate  (cytosol)
   Genes: WP_002265908.1 or SMU22_RS03440

103. RE3237
   H2O + nervonyl coenzyme A <=> CoA + H+ + nervonate  (cytosol)
   Genes: SMU22_RS03440 or WP_002265908.1

104. RE3238
   11-cis-eicosenoyl-CoA + H2O <=> Eicosenoic acid + CoA + H+  (cytosol)
   Genes: SMU22_RS03440 or WP_002265908.1

105. RE3239
   cis-13-docosenoyl-CoA + H2O <=> CoA + docosenoic acid (C22:1) + H+  (cytosol)
   Genes: SMU22_RS03440 or WP_002265908.1